# Viral life cycle - HIV-1 - Dyella sp. M7H15-1
KEGG pathway dye03250
Organism: Dyella sp. M7H15-1 (Prokaryotes > Bacteria > other Gammaproteobacteria > Dyella)
The steps and any description are KEGG's general ones. This genome's genes are matched to them by orthology.
Class: Genetic Information Processing > Information processing in viruses

## Genes
* EO087_02895: peptidylprolyl isomerase [K03767; EC 5.2.1.8]
